NAD Metabolism in an organism or community that the file does not name
Subsystem of SRR9275425.asm1 (Gibbons-Lab/2021_microbiome_course_data), a genome-scale metabolic model of an organism or community that the file does not name. It holds 3 reactions and 2 genes.
The model file names no subsystems; reactions are grouped by the subsystem or pathway that their identifiers have in BiGG, VMH, KEGG or MetaCyc, so a group may be only a fragment of its pathway.

- Deamino-NAD+ + H2O -> AMP + 2 H+ + Nicotinate D-ribonucleotide in the cytosol. Deamino-NAD+ nucleotidohydrolase (EC 3.6.1.22, 3.6.1.9), encoded by k141_60_55. KEGG R03004; MetaNetX MNXR97624.
- ATP + Deamino-NAD+ + L-Glutamine + H2O -> AMP + L-Glutamate + H+ + NAD+ + Diphosphate in the cytosol. Nicotinate-mononucleotide adenylyltransferase (EC 6.3.5.1), encoded by k141_34_12. Rhea 24384, 24385; KEGG R00257; MetaNetX MNXR97678.
- H+ + Nicotinamide + 5-Phospho-alpha-D-ribose 1-diphosphate -> NMN + Diphosphate in the cytosol. NMN synthetase (EC 2.4.2.12), no gene assigned. Rhea 16149, 16150; KEGG R01271; MetaNetX MNXR101911.